Styrene degradation in Streptococcus pyogenes serotype M2 (strain MGAS10270)
Subsystem of Path2Models BMID000000140927, a genome-scale metabolic model of Streptococcus pyogenes serotype M2 (strain MGAS10270). It holds 2 reactions and 2 genes.
The model assigns no subsystems; reactions are grouped by the KEGG pathway of their KEGG reaction, so a group may be only a fragment of its pathway. Arrows are two-way because the pipeline did not curate directions.

1. 2-phenylacetamide amidohydrolase, EC 3.5.1.4
   H(+) + H2O + 2-phenylacetamide <-> H(+) + NH4(+) + phenylacetate  (intracellular)
   Genes: MGAS10270_Spy0763

2. R05551, EC 3.5.1.4, 3.5.1.49
   H2O + acrylamide <-> acrylate + NH4(+)  (intracellular)
   Genes: MGAS10270_Spy0763 or MetaCyc_GHYF_815_MONOMER